A KEGG organism pathway
Organism: Streptomyces coralus (Prokaryotes > Bacteria > Actinomycetota > Streptomyces) (part 3 of 3)
Genes are placed on KEGG's reference pathway by orthology. The organism may not use every step.

[Further reactions]
- Pyridoxamine <=> Pyridoxal. Pyridoxamine + H2O + Oxygen <=> Pyridoxal + Ammonia + Hydrogen peroxide (R01710, EC 1.4.3.5). Catalysed by pyridoxamine 5'-phosphate oxidase: pdxH (QU709_23820), QU709_24020.
- Pyridoxine <=> Pyridoxal. Pyridoxine + Oxygen <=> Pyridoxal + Hydrogen peroxide (R01711, EC 1.4.3.5). Catalysed by pyridoxamine 5'-phosphate oxidase: pdxH, QU709_24020.
- L-Homoserine <=> O-Phospho-L-homoserine. ATP + L-Homoserine <=> ADP + O-Phospho-L-homoserine (R01771, EC 2.7.1.39). Catalysed by homoserine kinase: thrB (QU709_12815).
- O-Phospho-L-homoserine <=> L-Threonine. O-Phospho-L-homoserine + H2O <=> L-Threonine + Orthophosphate (R01466, EC 4.2.3.1). Catalysed by threonine synthase: thrC (QU709_12820), thrC (QU709_23320).
- L-Threonine <=> Glycine. L-Threonine <=> Glycine + Acetaldehyde (R00751, EC 4.1.2.48). Catalysed by threonine aldolase: QU709_39830.
- L-Homoserine <=> L-Aspartate 4-semialdehyde. L-Homoserine + NAD+ <=> L-Aspartate 4-semialdehyde + NADH + H+ (R01773, EC 1.1.1.3). Catalysed by homoserine dehydrogenase: QU709_12825.
- L-Homoserine <=> L-Aspartate 4-semialdehyde. L-Homoserine + NADP+ <=> L-Aspartate 4-semialdehyde + NADPH + H+ (R01775, EC 1.1.1.3). Catalysed by homoserine dehydrogenase: QU709_12825.
- Androstenedione <=> Androsta-1,4-diene-3,17-dione. Androstenedione + Acceptor <=> Androsta-1,4-diene-3,17-dione + Reduced acceptor (R09884, EC 1.3.99.4). Catalysed by 3-oxosteroid 1-dehydrogenase: kstD (QU709_17205).
- 3-Hydroxy-9,10-secoandrosta-1,3,5(10)-triene-9,17-dione <=> 3,4-Dihydroxy-9,10-secoandrosta-1,3,5(10)-triene-9,17-dione. 3-Hydroxy-9,10-secoandrosta-1,3,5(10)-triene-9,17-dione + Reduced FMN + Oxygen <=> 3,4-Dihydroxy-9,10-secoandrosta-1,3,5(10)-triene-9,17-dione + FMN + H2O (R09819, EC 1.14.14.12). Catalysed by 3-hydroxy-9,10-secoandrosta-1,3,5(10)-triene-9,17-dione monooxygenase: QU709_41580.
- 3-[(3aS,4S,7aS)-7a-Methyl-1,5-dioxo-octahydro-1H-inden-4-yl]propanoate <=> 3-[(3aS,4S,7aS)-7a-Methyl-1,5-dioxo-octahydro-1H-inden-4-yl]propanoyl-CoA. ATP + 3-[(3aS,4S,7aS)-7a-Methyl-1,5-dioxo-octahydro-1H-inden-4-yl]propanoate + CoA <=> AMP + Diphosphate + 3-[(3aS,4S,7aS)-7a-Methyl-1,5-dioxo-octahydro-1H-inden-4-yl]propanoyl-CoA (R10769, EC 6.2.1.41). Catalysed by HIP---CoA ligase: QU709_24095, QU709_44410, QU709_44600.
- 3-[(3aS,4S,7aS)-7a-Methyl-1,5-dioxo-octahydro-1H-inden-4-yl]propanoyl-CoA <=> 3-[(3aS,4S,5R,7aS)-5-Hydroxy-7a-methyl-1-oxooctahydro-1H-inden-4-yl]propanoyl-CoA (R13475, EC 1.1.-.-). Catalysed by hydroxylacyl dehydrogenase: QU709_32710.
- Pectin <=> Pectate. Pectin + n H2O <=> n Methanol + Pectate (R02362, EC 3.1.1.11). Catalysed by pectinesterase: QU709_22740, QU709_33710, QU709_33730, QU709_38900.
- Pectate <=> 4-(4-Deoxy-alpha-D-gluc-4-enuronosyl)-D-galacturonate. Pectate <=> 4-(4-Deoxy-alpha-D-gluc-4-enuronosyl)-D-galacturonate + Pectate (R02361, EC 4.2.2.2). Catalysed by pectate lyase: QU709_20555, QU709_33690, QU709_33725, QU709_33740; pectate lyase: QU709_02125, QU709_39690.
- L-Rhamnose <=> L-Rhamnulose (R02437, EC 5.3.1.14). Catalysed by L-rhamnose isomerase / sugar isomerase: rhaI (QU709_01240), rhaI (QU709_01260).
- L-Rhamnulose <=> L-Rhamnulose 1-phosphate. ATP + L-Rhamnulose <=> ADP + L-Rhamnulose 1-phosphate (R03014, EC 2.7.1.5). Catalysed by rhamnulokinase: QU709_01270.
- D-Mannonate <=> D-Fructuronate. D-Mannonate + NAD+ <=> D-Fructuronate + NADH + H+ (R02454, EC 1.1.1.57). Catalysed by fructuronate reductase: QU709_39420.
- (4R,7R)-4-Isopropenyl-7-methyl-2-oxo-oxepanone <=> (3R)-6-Hydroxy-3-isopropenyl-heptanoate. (4R,7R)-4-Isopropenyl-7-methyl-2-oxo-oxepanone + H2O <=> (3R)-6-Hydroxy-3-isopropenyl-heptanoate (R06390, EC 3.1.1.83). Catalysed by epsilon-lactone hydrolase: QU709_03220, QU709_42465.
- epsilon-Caprolactone <=> 6-Hydroxyhexanoic acid. epsilon-Caprolactone + H2O <=> 6-Hydroxyhexanoic acid (R03751, EC 3.1.1.17, 3.1.1.83). Catalysed by gluconolactonase: QU709_12530; epsilon-lactone hydrolase: QU709_03220, QU709_42465.
- N-Succinyl-LL-2,6-diaminoheptanedioate <=> LL-2,6-Diaminoheptanedioate. N-Succinyl-LL-2,6-diaminoheptanedioate + H2O <=> Succinate + LL-2,6-Diaminoheptanedioate (R02734, EC 3.5.1.18). Catalysed by succinyl-diaminopimelate desuccinylase: dapE (QU709_13885).
- LL-2,6-Diaminoheptanedioate <=> meso-2,6-Diaminoheptanedioate (R02735, EC 5.1.1.7). Catalysed by diaminopimelate epimerase: dapF (QU709_10385).
- meso-2,6-Diaminoheptanedioate <=> L-Lysine. meso-2,6-Diaminoheptanedioate <=> L-Lysine + CO2 (R00451, EC 4.1.1.20). Catalysed by diaminopimelate decarboxylase: QU709_00470, lysA (QU709_12830), QU709_25530, QU709_44680.
- L-Fuculose 1-phosphate <=> (S)-Lactaldehyde + Glycerone phosphate. L-Fuculose 1-phosphate <=> Glycerone phosphate + (S)-Lactaldehyde (R02262, EC 4.1.2.17). Catalysed by L-fuculose-phosphate aldolase: QU709_34010.
- D-Fructose <=> D-Fructose 1-phosphate. Protein N(pi)-phospho-L-histidine + D-Fructose <=> Protein histidine + D-Fructose 1-phosphate (R03232, EC 2.7.1.202). Catalysed by fructose PTS system EIIBC or EIIC component: QU709_24745, QU709_24970.
- 2-Carboxy-2,5-dihydro-5-oxofuran-2-acetate <=> 3-Carboxy-cis,cis-muconate (R03307, EC 5.5.1.2). Catalysed by 3-carboxy-cis,cis-muconate cycloisomerase: pcaB (QU709_05050).
- 2-Carboxy-2,5-dihydro-5-oxofuran-2-acetate <=> 2-Oxo-2,3-dihydrofuran-5-acetate. 2-Carboxy-2,5-dihydro-5-oxofuran-2-acetate <=> 2-Oxo-2,3-dihydrofuran-5-acetate + CO2 (R03470, EC 4.1.1.44). Catalysed by 4-carboxymuconolactone decarboxylase: QU709_35705, QU709_39270, QU709_44475; 3-oxoadipate enol-lactonase / 4-carboxymuconolactone decarboxylase: pcaD, pcaC.
- D-Allose 6-phosphate <=> D-Allulose 6-phosphate (R09030, EC 5.3.1.6). Catalysed by ribose 5-phosphate isomerase B: QU709_28185, QU709_41205.
- 3-Hydroxy-3-(4-methylpent-3-en-1-yl)glutaryl-CoA <=> 7-Methyl-3-oxo-6-octenoyl-CoA. 3-Hydroxy-3-(4-methylpent-3-en-1-yl)glutaryl-CoA <=> 7-Methyl-3-oxo-6-octenoyl-CoA + Acetate (R08090, EC 4.1.3.4). Catalysed by hydroxymethylglutaryl-CoA lyase: QU709_27200.
- 7-Methyl-3-oxo-6-octenoyl-CoA <=> 5-Methylhex-4-enoyl-CoA + Acetyl-CoA. 7-Methyl-3-oxo-6-octenoyl-CoA + CoA <=> 5-Methylhex-4-enoyl-CoA + Acetyl-CoA (R08091, EC 2.3.1.16). Catalysed by acetyl-CoA acyltransferase: QU709_30825, QU709_32720, QU709_09355, QU709_37140, QU709_44395.
- (2E)-5-Methylhexa-2,4-dienoyl-CoA <=> 3-Hydroxy-5-methylhex-4-enoyl-CoA. (2E)-5-Methylhexa-2,4-dienoyl-CoA + H2O <=> 3-Hydroxy-5-methylhex-4-enoyl-CoA (R08093, EC 4.2.1.17). Catalysed by enoyl-CoA hydratase: QU709_12165; 3-hydroxyacyl-CoA dehydrogenase / enoyl-CoA hydratase / 3-hydroxybutyryl-CoA epimerase: QU709_04850.
- 3-Hydroxy-5-methylhex-4-enoyl-CoA <=> 5-Methyl-3-oxo-4-hexenoyl-CoA. 3-Hydroxy-5-methylhex-4-enoyl-CoA + NAD+ <=> 5-Methyl-3-oxo-4-hexenoyl-CoA + NADH + H+ (R08094, EC 1.1.1.35). Catalysed by 3-hydroxyacyl-CoA dehydrogenase / enoyl-CoA hydratase / 3-hydroxybutyryl-CoA epimerase: QU709_04850.
- 5-Methyl-3-oxo-4-hexenoyl-CoA <=> 3-Methylcrotonyl-CoA. 5-Methyl-3-oxo-4-hexenoyl-CoA + CoA <=> 3-Methylcrotonyl-CoA + Acetyl-CoA (R08095, EC 2.3.1.16). Catalysed by acetyl-CoA acyltransferase: QU709_30825, QU709_32720, QU709_09355, QU709_37140, QU709_44395.
- 4-Hydroxyphenylglyoxylate <=> 4-Hydroxybenzaldehyde. 4-Hydroxyphenylglyoxylate <=> 4-Hydroxybenzaldehyde + CO2 (R02672, EC 4.1.1.7). Catalysed by benzoylformate decarboxylase: QU709_04845.
- (+)-Camphor <=> (+)-exo-5-Hydroxycamphor. Reduced putidaredoxin + (+)-Camphor + Oxygen <=> (+)-exo-5-Hydroxycamphor + Oxidized putidaredoxin + H2O (R03818, EC 1.14.15.1). Catalysed by putidaredoxin: QU709_05315.
- 2-Chloromaleylacetate <=> 2-Maleylacetate. 2-Chloromaleylacetate + NADH <=> 2-Maleylacetate + NAD+ + Cl- (R05355, EC 1.3.1.32). Catalysed by maleylacetate reductase: QU709_05340, QU709_40800.
- O-Phospho-L-serine <=> 3-Phosphonooxypyruvate. O-Phospho-L-serine + 2-Oxoglutarate <=> 3-Phosphonooxypyruvate + L-Glutamate (R04173, EC 2.6.1.52). Catalysed by phosphoserine aminotransferase: serC (QU709_23680).
- 2,3,4,5-Tetrahydrodipicolinate <=> (2S,4S)-4-Hydroxy-2,3,4,5-tetrahydrodipicolinate. 2,3,4,5-Tetrahydrodipicolinate + NAD+ + H2O <=> (2S,4S)-4-Hydroxy-2,3,4,5-tetrahydrodipicolinate + NADH + H+ (R04198, EC 1.17.1.8). Catalysed by 4-hydroxy-tetrahydrodipicolinate reductase: dapB (QU709_10685).
- 2,3,4,5-Tetrahydrodipicolinate <=> (2S,4S)-4-Hydroxy-2,3,4,5-tetrahydrodipicolinate. 2,3,4,5-Tetrahydrodipicolinate + NADP+ + H2O <=> (2S,4S)-4-Hydroxy-2,3,4,5-tetrahydrodipicolinate + NADPH + H+ (R04199, EC 1.17.1.8). Catalysed by 4-hydroxy-tetrahydrodipicolinate reductase: dapB.
- Protoanemonin <=> cis-Acetylacrylate. Protoanemonin + H2O <=> cis-Acetylacrylate (R05510, EC 3.1.1.45). Catalysed by carboxymethylenebutenolidase: QU709_02235, QU709_43035, QU709_43790, QU709_45135, QU709_45210.
- 2-Bromomaleylacetate <=> 2-Maleylacetate. 2-Bromomaleylacetate + NADH + H+ <=> 2-Maleylacetate + NAD+ + Bromide (R07781, EC 1.3.1.32). Catalysed by maleylacetate reductase: QU709_05340, QU709_40800.
- 2,3,4,5-Tetrahydrodipicolinate <=> N-Succinyl-2-L-amino-6-oxoheptanedioate. Succinyl-CoA + 2,3,4,5-Tetrahydrodipicolinate + H2O <=> CoA + N-Succinyl-2-L-amino-6-oxoheptanedioate (R04365, EC 2.3.1.117). Catalysed by 2,3,4,5-tetrahydropyridine-2,6-dicarboxylate N-succinyltransferase: dapD (QU709_33465).
- N-Succinyl-LL-2,6-diaminoheptanedioate <=> N-Succinyl-2-L-amino-6-oxoheptanedioate. N-Succinyl-LL-2,6-diaminoheptanedioate + 2-Oxoglutarate <=> N-Succinyl-2-L-amino-6-oxoheptanedioate + L-Glutamate (R04475, EC 2.6.1.17). Catalysed by acetylornithine/N-succinyldiaminopimelate aminotransferase: QU709_35735; N-succinyldiaminopimelate aminotransferase: QU709_19165.
- (1E,3E)-4-Hydroxybuta-1,3-diene-1,2,4-tricarboxylate <=> (1E)-4-Oxobut-1-ene-1,2,4-tricarboxylate. (1E)-4-Oxobut-1-ene-1,2,4-tricarboxylate <=> (1E,3E)-4-Hydroxybuta-1,3-diene-1,2,4-tricarboxylate (R07839, EC 5.3.2.8). Catalysed by 4-oxalomesaconate tautomerase: QU709_04030.
- cis-4-Carboxymethylenebut-2-en-4-olide <=> 2-Maleylacetate. cis-4-Carboxymethylenebut-2-en-4-olide + H2O <=> 2-Maleylacetate (R03893, EC 3.1.1.45). Catalysed by carboxymethylenebutenolidase: QU709_02235, QU709_43035, QU709_43790, QU709_45135, QU709_45210.
- Parathion <=> Paraoxon. Parathion + [Reduced NADPH---hemoprotein reductase] + Oxygen <=> Paraoxon + [Oxidized NADPH---hemoprotein reductase] + Sulfur + H2O (R05259, EC 1.14.14.1). Catalysed by cytochrome P450 / NADPH-cytochrome P450 reductase: QU709_01100, QU709_06730.
- Chloroacetaldehyde <=> Chloroacetic acid. Chloroacetaldehyde + NAD+ + H2O <=> Chloroacetic acid + NADH + H+ (R05286, EC 1.2.1.3). Catalysed by aldehyde dehydrogenase (NAD+): QU709_05235, QU709_15190, QU709_18265, QU709_30915, QU709_34885, QU709_37620, QU709_43010, QU709_44495, QU709_45430.
- Chloroacetic acid <=> Glycolate. Chloroacetic acid + H2O <=> Glycolate + Hydrochloric acid (R05287, EC 3.8.1.2, 3.8.1.3). Catalysed by 2-haloacid dehalogenase: QU709_41405, QU709_45370; haloacetate dehalogenase: QU709_03205, QU709_42540, QU709_43820.
- trans-3-Chloro-2-propene-1-ol <=> trans-3-Chloroallyl aldehyde. trans-3-Chloro-2-propene-1-ol + NAD+ <=> trans-3-Chloroallyl aldehyde + NADH + H+ (R05233, EC 1.1.1.1). Catalysed by alcohol dehydrogenase: QU709_02080, QU709_24430; S-(hydroxymethyl)glutathione dehydrogenase / alcohol dehydrogenase: QU709_31060, QU709_34890; alcohol dehydrogenase, propanol-preferring: QU709_43175.
- trans-3-Chloroallyl aldehyde <=> trans-3-Chloroacrylic acid. trans-3-Chloroallyl aldehyde + H2O <=> trans-3-Chloroacrylic acid + 2 H+ (R05237, EC 1.2.1.3). Catalysed by aldehyde dehydrogenase (NAD+): QU709_05235, QU709_15190, QU709_18265, QU709_30915, QU709_34885, QU709_37620, QU709_43010, QU709_44495, QU709_45430.
- cis-3-Chloro-2-propene-1-ol <=> cis-3-Chloroallyl aldehyde. cis-3-Chloro-2-propene-1-ol + NAD+ <=> cis-3-Chloroallyl aldehyde + NADH + H+ (R05234, EC 1.1.1.1). Catalysed by alcohol dehydrogenase: QU709_02080, QU709_24430; S-(hydroxymethyl)glutathione dehydrogenase / alcohol dehydrogenase: QU709_31060, QU709_34890; alcohol dehydrogenase, propanol-preferring: QU709_43175.
- cis-3-Chloroallyl aldehyde <=> cis-3-Chloroacrylic acid. cis-3-Chloroallyl aldehyde + H2O <=> cis-3-Chloroacrylic acid + 2 H+ (R05238, EC 1.2.1.3). Catalysed by aldehyde dehydrogenase (NAD+): QU709_05235, QU709_15190, QU709_18265, QU709_30915, QU709_34885, QU709_37620, QU709_43010, QU709_44495, QU709_45430.
- 2,4-Dichlorophenol <=> 3,5-Dichlorocatechol. 2,4-Dichlorophenol + Oxygen + NADPH + H+ <=> 3,5-Dichlorocatechol + NADP+ + H2O (R03997, EC 1.14.13.20). Catalysed by 2,4-dichlorophenol 6-monooxygenase: QU709_40790.
- Benzoylacetyl-CoA <=> Benzoyl-CoA. Benzoylacetyl-CoA + CoA <=> Benzoyl-CoA + Acetyl-CoA (R05506, EC 2.3.1.16). Catalysed by acetyl-CoA acyltransferase: QU709_30825, QU709_32720, QU709_09355, QU709_37140, QU709_44395.
- 3-(3-Hydroxyphenyl)propanoic acid <=> 3-(2,3-Dihydroxyphenyl)propanoate. 3-(3-Hydroxyphenyl)propanoic acid + Oxygen + NADH + H+ <=> 3-(2,3-Dihydroxyphenyl)propanoate + H2O + NAD+ (R06786, EC 1.14.13.127). Catalysed by 3-(3-hydroxy-phenyl)propionate hydroxylase: QU709_10500, QU709_37435.
- Phenylpropanoate <=> cis-3-(Carboxy-ethyl)-3,5-cyclo-hexadiene-1,2-diol. Phenylpropanoate + Oxygen + NADH + H+ <=> cis-3-(Carboxy-ethyl)-3,5-cyclo-hexadiene-1,2-diol + NAD+ (R06782, EC 1.14.12.19). Catalysed by 3-phenylpropionate/trans-cinnamate dioxygenase ferredoxin reductase component: QU709_02960, QU709_05455, QU709_06680, QU709_29200, QU709_32245, QU709_37465; 3-phenylpropionate/trans-cinnamate dioxygenase ferredoxin component: QU709_33415.
- 4-Chlorophenol <=> 4-Chlorocatechol. 4-Chlorophenol + Oxygen + NADPH + H+ <=> 4-Chlorocatechol + NADP+ + H2O (R05441, EC 1.14.13.20). Catalysed by 2,4-dichlorophenol 6-monooxygenase: QU709_40790.
- cis-2-Chloro-4-carboxymethylenebut-2-en-1,4-olide <=> 2-Chloromaleylacetate. cis-2-Chloro-4-carboxymethylenebut-2-en-1,4-olide + H2O <=> 2-Chloromaleylacetate (R05511, EC 3.1.1.45). Catalysed by carboxymethylenebutenolidase: QU709_02235, QU709_43035, QU709_43790, QU709_45135, QU709_45210.
- trans-4-Carboxymethylenebut-2-en-4-olide <=> 2-Maleylacetate. trans-4-Carboxymethylenebut-2-en-4-olide + H2O <=> 2-Maleylacetate (R06838, EC 3.1.1.45). Catalysed by carboxymethylenebutenolidase: QU709_02235, QU709_43035, QU709_43790, QU709_45135, QU709_45210.
- Urea-1-carboxylate <=> CO2. Urea-1-carboxylate + H2O <=> 2 CO2 + 2 Ammonia (R00005, EC 3.5.1.54). Catalysed by allophanate hydrolase: atzF (QU709_35425).
- D-Mannonate <=> 2-Dehydro-3-deoxy-D-gluconate. D-Mannonate <=> 2-Dehydro-3-deoxy-D-gluconate + H2O (R05606, EC 4.2.1.8). Catalysed by mannonate dehydratase: QU709_39425.
- Phenanthrene-3,4-diol <=> 2-Hydroxy-2H-benzo[h]chromene-2-carboxylate. Phenanthrene-3,4-diol + Oxygen <=> 2-Hydroxy-2H-benzo[h]chromene-2-carboxylate (R05650, EC 1.13.11.-). Catalysed by extradiol dioxygenase: QU709_02415.
- (4S,7R)-4-Isopropenyl-7-methyl-2-oxo-oxepanone <=> (3S)-6-Hydroxy-3-isopropenyl-heptanoate. (4S,7R)-4-Isopropenyl-7-methyl-2-oxo-oxepanone + H2O <=> (3S)-6-Hydroxy-3-isopropenyl-heptanoate (R06392, EC 3.1.1.83). Catalysed by epsilon-lactone hydrolase: QU709_03220, QU709_42465.
- 2,5-Dichloro-carboxymethylenebut-2-en-4-olide <=> 2,5-Dichloro-4-oxohex-2-enedioate. 2,5-Dichloro-carboxymethylenebut-2-en-4-olide + H2O <=> 2,5-Dichloro-4-oxohex-2-enedioate (R06835, EC 3.1.1.45). Catalysed by carboxymethylenebutenolidase: QU709_02235, QU709_43035, QU709_43790, QU709_45135, QU709_45210.
- 2,5-Dichloro-4-oxohex-2-enedioate <=> 2-Chloro-3-oxoadipate. 2,5-Dichloro-4-oxohex-2-enedioate + 2 NADH + 2 H+ <=> 2-Chloro-3-oxoadipate + Hydrochloric acid + 2 NAD+ (R06848, EC 1.3.1.32). Catalysed by maleylacetate reductase: QU709_05340, QU709_40800.
- 1-Hydroxymethylnaphthalene <=> 1-Naphthaldehyde. 1-Hydroxymethylnaphthalene + NAD+ <=> 1-Naphthaldehyde + NADH + H+ (R06917, EC 1.1.1.1). Catalysed by alcohol dehydrogenase: QU709_02080, QU709_24430; S-(hydroxymethyl)glutathione dehydrogenase / alcohol dehydrogenase: QU709_31060, QU709_34890; alcohol dehydrogenase, propanol-preferring: QU709_43175.
- (2-Naphthyl)methanol <=> 2-Naphthaldehyde. (2-Naphthyl)methanol + NAD+ <=> 2-Naphthaldehyde + NADH + H+ (R06927, EC 1.1.1.1). Catalysed by alcohol dehydrogenase: QU709_02080, QU709_24430; S-(hydroxymethyl)glutathione dehydrogenase / alcohol dehydrogenase: QU709_31060, QU709_34890; alcohol dehydrogenase, propanol-preferring: QU709_43175.
- Phenylacetonitrile <=> 2-Phenylacetamide. Phenylacetonitrile + H2O <=> 2-Phenylacetamide (R07854, EC 4.2.1.84). Catalysed by nitrile hydratase subunit alpha: nthA.
- 2-Phenylacetamide <=> Phenylacetic acid. 2-Phenylacetamide + H2O <=> Phenylacetic acid + Ammonia (R02540, EC 3.5.1.4). Catalysed by amidase: QU709_03300, QU709_03655, QU709_39325, QU709_42610.
- alpha-Oxo-benzeneacetic acid <=> Benzaldehyde. alpha-Oxo-benzeneacetic acid <=> Benzaldehyde + CO2 (R01764, EC 4.1.1.7). Catalysed by benzoylformate decarboxylase: QU709_04845.
- Bromoxynil <=> 3,5-Dibromo-4-hydroxybenzamide. Bromoxynil + H2O <=> 3,5-Dibromo-4-hydroxybenzamide (R07780, EC 4.2.1.84). Catalysed by nitrile hydratase subunit alpha: nthA.
- Thiobenzamide <=> Thiobenzamide S-oxide. Thiobenzamide + Oxygen + NADPH + H+ <=> Thiobenzamide S-oxide + NADP+ + H2O (R07836, EC 1.14.13.-). Catalysed by monooxygenase: QU709_02070.
- Thiobenzamide S-oxide <=> Thiobenzamide S,S-dioxide. Thiobenzamide S-oxide + NADPH + H+ + Oxygen <=> Thiobenzamide S,S-dioxide + NADP+ + H2O (R07837, EC 1.14.13.-). Catalysed by monooxygenase: QU709_02070.
- Benzonitrile <=> Benzamide. Benzonitrile + H2O <=> Benzamide (R05596, EC 4.2.1.84). Catalysed by nitrile hydratase subunit alpha: nthA.
- Benzamide <=> Benzoate. Benzamide + H2O <=> Benzoate + Ammonia (R05590, EC 3.5.1.4). Catalysed by amidase: QU709_03300, QU709_03655, QU709_39325, QU709_42610.
- Trinitrotoluene <=> 4-Hydroxylamino-2,6-dinitrotoluene. Trinitrotoluene + 2 NADPH + 2 H+ <=> 4-Hydroxylamino-2,6-dinitrotoluene + 2 NADP+ + H2O (R08014, EC 1.-.-.-). Catalysed by N-ethylmaleimide reductase: QU709_02735, QU709_05365, QU709_42440.
- Trinitrotoluene <=> 4-Hydroxylamino-2,6-dinitrotoluene. Trinitrotoluene + 2 NADH + 2 H+ <=> 4-Hydroxylamino-2,6-dinitrotoluene + 2 NAD+ + H2O (R08017, EC 1.-.-.-). Catalysed by N-ethylmaleimide reductase: QU709_02735, QU709_05365, QU709_42440.
- Trinitrotoluene <=> 2-Hydroxylamino-4,6-dinitrotoluene. Trinitrotoluene + 2 NADH + 2 H+ <=> 2-Hydroxylamino-4,6-dinitrotoluene + 2 NAD+ + H2O (R08042, EC 1.-.-.-). Catalysed by N-ethylmaleimide reductase: QU709_02735, QU709_05365, QU709_42440.
- Links (R)-(+)-Citronellal and Citronellate. (R)-(+)-Citronellal + NAD+ + H2O <=> Citronellate + NADH + H+ (R08087, EC 1.2.1.-). Catalysed by citronellol/citronellal dehydrogenase: QU709_05290, QU709_42615.
- Links (S)-(-)-Citronellal and Citronellate. (S)-(-)-Citronellal + NAD+ + H2O <=> Citronellate + NADH + H+ (R08096, EC 1.2.1.-). Catalysed by citronellol/citronellal dehydrogenase: QU709_05290, QU709_42615.
- 5-Fluoromuconolactone <=> 2-Maleylacetate. 5-Fluoromuconolactone + H2O <=> 2-Maleylacetate + Hydrofluoric acid (R08120, EC 3.1.1.45). Catalysed by carboxymethylenebutenolidase: QU709_02235, QU709_43035, QU709_43790, QU709_45135, QU709_45210.
- 4-Fluoromuconolactone <=> 2-Maleylacetate. 4-Fluoromuconolactone + H2O <=> 2-Maleylacetate + Hydrofluoric acid (R08121, EC 3.1.1.45). Catalysed by carboxymethylenebutenolidase: QU709_02235, QU709_43035, QU709_43790, QU709_45135, QU709_45210.
- L-Fucose <=> L-Fucono-1,5-lactone. L-Fucose + NAD+ <=> L-Fucono-1,5-lactone + NADH + H+ (R08926, EC 1.1.1.122). Catalysed by D-threo-aldose 1-dehydrogenase: QU709_03555.
- L-Fucono-1,5-lactone <=> L-Fuconate. L-Fucono-1,5-lactone + H2O <=> L-Fuconate (R10689, EC 3.1.1.120). Catalysed by L-fucono-1,5-lactonase: QU709_03545.
- L-Fuconate <=> 2-Dehydro-3-deoxy-L-fuconate. L-Fuconate <=> 2-Dehydro-3-deoxy-L-fuconate + H2O (R03688, EC 4.2.1.68). Catalysed by L-fuconate dehydratase: QU709_03565.
- 2,3,5-Trichlorodienelactone <=> 2,3,5-Trichloromaleylacetate. 2,3,5-Trichlorodienelactone + H2O <=> 2,3,5-Trichloromaleylacetate (R09136, EC 3.1.1.45). Catalysed by carboxymethylenebutenolidase: QU709_02235, QU709_43035, QU709_43790, QU709_45135, QU709_45210.
- 2,3,5-Trichloromaleylacetate <=> 2,4-Dichloro-3-oxoadipate. 2,3,5-Trichloromaleylacetate + 2 NADH + 2 H+ <=> 2,4-Dichloro-3-oxoadipate + 2 NAD+ + Hydrochloric acid (R09137, EC 1.3.1.32). Catalysed by maleylacetate reductase: QU709_05340, QU709_40800.
- 2,3,5-Trichloromaleylacetate <=> 2,4-Dichloro-3-oxoadipate. 2,3,5-Trichloromaleylacetate + 2 NADPH + 2 H+ <=> 2,4-Dichloro-3-oxoadipate + 2 NADP+ + Hydrochloric acid (R09138, EC 1.3.1.32). Catalysed by maleylacetate reductase: QU709_05340, QU709_40800.
- 3-Chloro-2-methyldienelactone <=> 3-Chloro-2-methylmaleylacetate. 3-Chloro-2-methyldienelactone + H2O <=> 3-Chloro-2-methylmaleylacetate (R09220, EC 3.1.1.45). Catalysed by carboxymethylenebutenolidase: QU709_02235, QU709_43035, QU709_43790, QU709_45135, QU709_45210.
- 2-Chloro-5-methyl-cis-dienelactone <=> 2-Chloro-5-methylmaleylacetate. 2-Chloro-5-methyl-cis-dienelactone + H2O <=> 2-Chloro-5-methylmaleylacetate (R09222, EC 3.1.1.45). Catalysed by carboxymethylenebutenolidase: QU709_02235, QU709_43035, QU709_43790, QU709_45135, QU709_45210.
- 2-Chloro-5-methylmaleylacetate <=> 5-Methylmaleylacetate. 2-Chloro-5-methylmaleylacetate + NADH + H+ <=> 5-Methylmaleylacetate + NAD+ + Hydrochloric acid (R09223, EC 1.3.1.32). Catalysed by maleylacetate reductase: QU709_05340, QU709_40800.
- 5-Methylmaleylacetate <=> 2-Methyl-3-oxoadipate. 5-Methylmaleylacetate + NADH + H+ <=> 2-Methyl-3-oxoadipate + NAD+ (R09224, EC 1.3.1.32). Catalysed by maleylacetate reductase: QU709_05340, QU709_40800.
- 1D-chiro-Inositol <=> 1-Keto-D-chiro-inositol. 1D-chiro-Inositol + NAD+ <=> 1-Keto-D-chiro-inositol + NADH + H+ (R09951, EC 1.1.1.369). Catalysed by myo-inositol 2-dehydrogenase / D-chiro-inositol 1-dehydrogenase: QU709_04100, QU709_04115, QU709_07495, QU709_40020, QU709_42360.
- Links beta-Citronellol and (R)-(+)-Citronellal. beta-Citronellol + NAD+ <=> (R)-(+)-Citronellal + NADH + H+ (R10125, EC 1.1.1.-). Catalysed by citronellol/citronellal dehydrogenase: QU709_05290, QU709_42615.
- Links (-)-Citronellol and (S)-(-)-Citronellal. (-)-Citronellol + NAD+ <=> (S)-(-)-Citronellal + NADH + H+ (R10126, EC 1.1.1.-). Catalysed by citronellol/citronellal dehydrogenase: QU709_05290, QU709_42615.
- Methanesulfonic acid <=> Sulfite. Methanesulfonic acid + Reduced FMN + Oxygen <=> FMN + Sulfite + H2O + Formaldehyde (R10206, EC 1.14.14.34, 1.14.14.5). Catalysed by FMN reductase: QU709_17655, QU709_29965, QU709_38965, ssuE (QU709_42985); alkanesulfonate monooxygenase: QU709_17615, QU709_24590, QU709_41610, QU709_42995.
- (-)-Camphor <=> (-)-3-exo-Hydroxycamphor. (-)-Camphor + Reduced putidaredoxin + Oxygen <=> (-)-3-exo-Hydroxycamphor + Oxidized putidaredoxin + H2O (R13092, EC 1.14.15.1). Catalysed by putidaredoxin: QU709_05315.
- 3,24-Dioxocholest-4-en-26-oyl-CoA <=> 3-Oxochol-4-en-24-oyl-CoA. 3,24-Dioxocholest-4-en-26-oyl-CoA + CoA <=> 3-Oxochol-4-en-24-oyl-CoA + Propanoyl-CoA (R13467, EC 2.3.1.16). Catalysed by acetyl-CoA acyltransferase: QU709_30825, QU709_32720, QU709_09355, QU709_37140, QU709_44395.
- (22S)-Hydroxy-3-oxochol-4-en-24-oyl-CoA <=> 3,22-Dioxochol-4-en-24-oyl-CoA. (22S)-Hydroxy-3-oxochol-4-en-24-oyl-CoA + NAD+ <=> 3,22-Dioxochol-4-en-24-oyl-CoA + NADH + H+ (R13470, EC 1.1.1.-). Catalysed by (22S)-hydroxy-3-oxochol-4-en-24-oyl-CoA dehydrogenase: QU709_31065.
- 3,22-Dioxochol-4-en-24-oyl-CoA <=> 3-Oxopregnene-20-carboxyl-CoA. 3,22-Dioxochol-4-en-24-oyl-CoA + CoA <=> 3-Oxopregnene-20-carboxyl-CoA + Acetyl-CoA (R13471, EC 2.3.1.16). Catalysed by acetyl-CoA acyltransferase: QU709_30825, QU709_32720, QU709_09355, QU709_37140, QU709_44395.
- 3-Oxo-4,17-pregnadiene-20-carboxyl-CoA <=> 17-Hydroxy-3-oxo-4-pregnene-20-carboxyl-CoA. 3-Oxo-4,17-pregnadiene-20-carboxyl-CoA + H2O <=> 17-Hydroxy-3-oxo-4-pregnene-20-carboxyl-CoA (R13473, EC 4.2.1.-). Catalysed by 3-oxo-4,17-pregnadiene-20-carboxyl-CoA hydratase alpha subunit: QU709_21510; 3-oxo-4,17-pregnadiene-20-carboxyl-CoA hydratase beta subunit: QU709_21515.
- 17-Hydroxy-3-oxo-4-pregnene-20-carboxyl-CoA <=> Androstenedione. 17-Hydroxy-3-oxo-4-pregnene-20-carboxyl-CoA <=> Androstenedione + Propanoyl-CoA (R13474, EC 4.1.3.-). Catalysed by 17-hydroxy-3-oxo-4-pregnene-20-carboxyl-CoA lyase: QU709_21520.
- (2E)-3-[(3aS,4S,5R,7aS)-5-Hydroxy-7a-methyl-1-oxooctahydro-1H-inden-4-yl]prop-2-enoyl-CoA <=> 3-[(3aS,4S,5R,7aS)-5-Hydroxy-7a-methyl-1-oxooctahydro-1H-inden-4-yl]-3-hydroxypropanoyl-CoA. (2E)-3-[(3aS,4S,5R,7aS)-5-Hydroxy-7a-methyl-1-oxooctahydro-1H-inden-4-yl]prop-2-enoyl-CoA + H2O <=> 3-[(3aS,4S,5R,7aS)-5-Hydroxy-7a-methyl-1-oxooctahydro-1H-inden-4-yl]-3-hydroxypropanoyl-CoA (R13477, EC 4.2.1.-). Catalysed by enoyl-CoA hydratase: QU709_05820, QU709_34930.
- 3-[(3aS,4S,5R,7aS)-5-Hydroxy-7a-methyl-1-oxooctahydro-1H-inden-4-yl]-3-oxopropanoyl-CoA <=> (3aS,4S,5R,7aS)-5-Hydroxy-7a-methyl-1-oxooctahydro-1H-indene-4-carboxyl-CoA + Acetyl-CoA. 3-[(3aS,4S,5R,7aS)-5-Hydroxy-7a-methyl-1-oxooctahydro-1H-inden-4-yl]-3-oxopropanoyl-CoA + CoA <=> (3aS,4S,5R,7aS)-5-Hydroxy-7a-methyl-1-oxooctahydro-1H-indene-4-carboxyl-CoA + Acetyl-CoA (R13479, EC 2.3.1.16). Catalysed by acetyl-CoA acyltransferase: QU709_30825, QU709_32720, QU709_09355, QU709_37140, QU709_44395.
- (3aS,4S,5R,7aS)-5-Hydroxy-7a-methyl-1-oxooctahydro-1H-indene-4-carboxyl-CoA <=> (7aS)-7a-Methyl-1,5-dioxo-2,3,5,6,7,7a-hexahydro-1H-indene-4-carboxyl-CoA (R13480). Catalysed by hydroxylacyl dehydrogenase: QU709_32710; acyl-CoA dehydrogenase: QU709_32725.
- (3R)-2-(2-carboxyethyl)-3-methyl-6-oxocyclohex-1-ene-1-carboxyl-CoA <=> 9-Carboxy-6-methyl-3,7-dioxononanoyl-CoA. (3R)-2-(2-carboxyethyl)-3-methyl-6-oxocyclohex-1-ene-1-carboxyl-CoA + H2O <=> 9-Carboxy-6-methyl-3,7-dioxononanoyl-CoA (R13482, EC 4.1.-.-). Catalysed by COCHEA-CoA hydrolase alpha subunit: QU709_32735; COCHEA-CoA hydrolase beta subunit: QU709_32730.
- 9-Carboxy-6-methyl-3,7-dioxononanoyl-CoA <=> 7-Carboxy-4-methyl-5-oxoheptanoyl-CoA. 9-Carboxy-6-methyl-3,7-dioxononanoyl-CoA + CoA <=> 7-Carboxy-4-methyl-5-oxoheptanoyl-CoA + Acetyl-CoA (R13483, EC 2.3.1.16). Catalysed by acetyl-CoA acyltransferase: QU709_30825, QU709_32720, QU709_09355, QU709_37140, QU709_44395.
- Guanidine <=> Carboxyguanidine. ATP + Guanidine + HCO3- <=> ADP + Orthophosphate + Carboxyguanidine (R13626, EC 6.3.4.26). Catalysed by urea/guanidine carboxylase: QU709_35430.

[Other genes on the map]
- QU709_04865: CaiB/BaiF CoA-transferase family protein [K01796; EC 5.1.99.4]
- QU709_06675: 2Fe-2S iron-sulfur cluster-binding protein [K04755]
- sfnG (QU709_42970): dimethyl sulfone monooxygenase SfnG [K17228; EC 1.14.14.35]
- QU709_45590: alcohol dehydrogenase catalytic domain-containing protein [K22969; EC 1.1.1.47]
- QU709_31055: MaoC/PaaZ C-terminal domain-containing protein [K28218; EC 4.2.1.-]
- QU709_23950: acyl-CoA dehydrogenase family protein [K28222; EC 1.3.99.-]
- QU709_32750: SDR family oxidoreductase [K28225; EC 1.1.-.-]
- QU709_32740: enoyl-CoA hydratase family protein [K28227; EC 4.1.-.-]
- QU709_32705: acyl-CoA dehydrogenase family protein [K28230; EC 1.3.99.-]
- QU709_32700: acyl-CoA dehydrogenase family protein [K28231; EC 1.3.99.-]
- QU709_44465: enoyl-CoA hydratase [K28232; EC 4.2.1.-]

The pathway described above: Microbial metabolism in diverse environments - Streptomyces coralus
KEGG pathway scoa01120

[Modules complete in this genome]
- Ectoine biosynthesis, aspartate => ectoine (M00033)
- Pentose phosphate pathway (Pentose phosphate cycle) (M00004)
- Pentose phosphate pathway, oxidative phase, glucose-6P => ribulose-5P (M00006)
- Pentose phosphate pathway, non-oxidative phase, fructose-6P => ribose-5P (M00007)
- Assimilatory sulfate reduction, sulfate => H2S (M00176)
- Phosphate acetyltransferase-acetate kinase pathway, acetyl-CoA => acetate (M00579)
- CAM (Crassulacean acid metabolism), dark (M00168)
